One subsystem of AGORA2 Escherichia coli PA15, a genome-scale metabolic model of Escherichia coli PA15, version 2.01: 8 reactions and 9 genes.

- Galactitol 1-phosphate + NAD+ <=> H+ + NADH + D-Tagatose 6-phosphate in the cytosol. Galactitol-1-phosphate dehydrogenase (EC 1.1.1.251), encoded by ECPA15_RS16250.
- H2O + Lactose => D-Galactose + D-glucose in the cytosol. b-galactosidase (EC 3.2.1.23), encoded by ECPA15_RS03245.
- ATP + D-Galactose => ADP + D-galactopyranose 1-phosphate + H+ in the cytosol. Galactokinase (EC 2.7.1.6), encoded by ECPA15_RS05350.
- D-galactopyranose 1-phosphate + H+ + UTP <=> Diphosphate + UDP-D-galactose(2-) in the cytosol. Galactose-1-Phosphate Uridylyltransferase (EC 2.7.7.10, 2.7.7.64), encoded by ECPA15_RS05355.
- UDPglucose <=> UDP-D-galactose(2-) in the cytosol. UDPglucose 4-Epimerase (EC 5.1.3.2), encoded by ECPA15_RS16020 or ECPA15_RS05360.
- D-galactopyranose 1-phosphate + UDPglucose <=> D-Glucose 1-phosphate + UDP-D-galactose(2-) in the cytosol. UDPglucose-Hexose-1-Phosphate Uridylyltransferase (EC 2.7.7.12), no gene assigned.
- D-Glucose 1-phosphate + H+ + UTP <=> Diphosphate + UDPglucose in the cytosol. UTP-Glucose-1-Phosphate Uridylyltransferase (EC 2.7.7.9), encoded by ECPA15_RS10245 or ECPA15_RS16015.
- D-Tagatose 1,6-biphosphate <=> Dihydroxyacetone phosphate + Glyceraldehyde 3-phosphate in the cytosol. Tagatose-bisphosphate aldolase (EC 4.1.2.40), encoded by ECPA15_RS22545.

Subsystem: Galactose metabolism